One subsystem of AGORA2 Escherichia coli 2726800, a genome-scale metabolic model of Escherichia coli 2726800, version 2.01: 8 reactions and 10 genes.

1. 2-Dehydro-3-deoxy-L-arabinonate hydro-lyase, EC 4.2.1.43
   2-Dehydro-3-deoxy-L-pentonate → 2,5-Dioxopentanoate + H2O  (cytosol)
   Genes: WP_000048188.1 or EC2726800_RS13245

2. L-ascorbate 6-phosphate lactonase, EC 3.1.1.-
   L-ascorbate-6-phosphate + H2O → 3-keto-L-gulonate-6-phosphate + H+  (cytosol)
   Genes: EC2726800_RS25360

3. galactarate dehydratase, EC 4.2.1.42
   D-Galactarate → 5-Dehydro-4-deoxy-D-glucarate + H2O  (cytosol)
   Genes: EC2726800_RS19630 or (WP_001226604.1 or EC2726800_RS23200)

4. 5-dehydro-4-deoxyglucarate aldolase, EC 4.1.2.20
   5-Dehydro-4-deoxy-D-glucarate → 2-Hydroxy-3-oxopropanoate + Pyruvate  (cytosol)
   Genes: EC2726800_RS19620

5. 2-dehydro-3-deoxyglucarate aldolase (EC 4.1.2.20)
   2-Hydroxy-3-oxopropanoate + Pyruvate ⇌ 2-Dehydro-3-deoxy-D-glucarate  (cytosol)
   Genes: EC2726800_RS19620

6. glucarate dehydratase, EC 4.2.1.40
   D-glucarate(2-) → 5-Dehydro-4-deoxy-D-glucarate + H2O  (cytosol)
   Genes: WP_001507847.1 or EC2726800_RS17720

7. D-glucarate hydro-lyase, EC 4.2.1.40
   D-glucarate(2-) → 2-Dehydro-3-deoxy-D-glucarate + H2O  (cytosol)
   Genes: WP_001507847.1 or EC2726800_RS17720

8. L-Gulono-1,4-lactone lactonohydrolase
   L-gulono-1,4-lactone + H2O ⇌ L-gulonate + H+  (cytosol)
   Genes: WP_000635545.1

Genes: WP_000048188.1, EC2726800_RS13245, EC2726800_RS19620, EC2726800_RS25360, EC2726800_RS19630, WP_001226604.1, EC2726800_RS23200, WP_001507847.1, EC2726800_RS17720, WP_000635545.1

Subsystem: Ascorbate and aldarate metabolism